Pathway: Galactose metabolism - Propionibacterium freudenreichii subsp. freudenreichii DSM 20271
KEGG pathway pfre00052
Organism: Propionibacterium freudenreichii subsp. freudenreichii DSM 20271 (Prokaryotes > Bacteria > Actinomycetota > Propionibacterium)
Genes are placed on KEGG's reference pathway by orthology. The organism may not use every step.
Class: Metabolism > Carbohydrate metabolism

UDP-Galf biosynthesis, UDP-Glc => UDP-Galf (module M01004, complete in this genome)
Step 1: UDP-glucose <=> UDP-alpha-D-galactose (R00291, EC 5.1.3.2). Catalysed by UDP-glucose 4-epimerase: RM25_1898, RM25_0246.
Step 2: UDP-alpha-D-galactose <=> UDP-alpha-D-galactofuranose (R00505, EC 5.4.99.9). Catalysed by UDP-galactopyranose mutase: RM25_0067.

Further reactions
  alpha-D-Galactose => alpha-D-Galactose 1-phosphate. ATP + alpha-D-Galactose <=> ADP + alpha-D-Galactose 1-phosphate (R01092, EC 2.7.1.6). Catalysed by galactokinase: RM25_1669, RM25_1873.
  D-Tagatose 6-phosphate <=> D-Tagatose 1,6-bisphosphate. D-Tagatose 6-phosphate + ATP <=> D-Tagatose 1,6-bisphosphate + ADP (R03236, EC 2.7.1.11). Catalysed by ATP-dependent phosphofructokinase / diphosphate-dependent phosphofructokinase: RM25_0790.
  Sucrose => D-Glucose + D-Fructose. Sucrose + H2O <=> D-Fructose + D-Glucose (R00801, EC 3.2.1.20). Catalysed by alpha-glucosidase: RM25_2310.
  D-Glucose 1-phosphate <=> UDP-glucose. UTP + D-Glucose 1-phosphate <=> Diphosphate + UDP-glucose (R00289, EC 2.7.7.9). Catalysed by UTP--glucose-1-phosphate uridylyltransferase: RM25_1727.
  D-Glucose 1-phosphate <=> alpha-D-Glucose 6-phosphate (R00959, EC 5.4.2.2). Catalysed by phosphoglucomutase: RM25_1116.

Modules complete in this genome
  UDP-Galf biosynthesis, UDP-Glc => UDP-Galf (M01004)
